Bifidobacterium breve DSM 20213 (Lishijiagg/GEM_for_AI_training): COA SYNTHESIS
Organism: Bifidobacterium breve DSM 20213 = JCM 1192
4 reactions and 5 genes.
The model file names no subsystems; reactions are grouped by the subsystem or pathway that their identifiers have in BiGG, VMH, KEGG or MetaCyc, so a group may be only a fragment of its pathway.

- ATP-energy + Pantetheine <=> ADP + Proton + Pantetheine 4-phosphate in the cytosol. ATP:Pantothenate 4-Phosphotransferase, encoded by 518634.7.528_9.peg or 518634.7.529_9.peg.
- ATP-energy + Proton + Pantetheine 4-phosphate => Dephospho-CoA + Diphosphate in the cytosol. Phosphopantetheine Adenylyltransferase (Ec 2.7.7.3), encoded by 518634.7.406_15.peg.
- 2-Dehydropantoate + Proton + Nicotinamide adenine dinucleotide phosphate - reduced <=> Nicotinamide adenine dinucleotide phosphate + (R)-Pantoate in the cytosol. 2 dehydropantoate 2 reductase, encoded by ilvC or ilvC or ilvC or ilvC.
- 2-Dehydropantoate <=> 3-methyl-2-oxobutanoate + Formaldehyde in the cytosol. 2 dehydropantoate formaldehyde lyase 3 methyl 2 oxobutanoate forming, encoded by purH.